One subsystem of AGORA2 Salmonella enterica subsp enterica serovar Montevideo str SARB30, a genome-scale metabolic model of Salmonella enterica subsp enterica serovar Montevideo str SARB30, version 2.01: 13 reactions and 13 genes.

1. ATP:Pantothenate 4-Phosphotransferase, EC 2.7.1.33
   ATP + pantetheine <-> ADP + H+ + Pantetheine 4-phosphate  (cytosol)
   Genes: 749947.3.4167_7.peg or 749947.3.869_7.peg
   MetaNetX MNXR5843

2. Phosphopantetheine Adenylyltransferase (Ec 2.7.7.3)
   ATP + H+ + Pantetheine 4-phosphate -> Dephospho-CoA + Diphosphate  (cytosol)
   Genes: 749947.3.3887_15.peg
   MetaNetX MNXR4514

3. Dephospho Coenzyme A Kinase, EC 2.7.1.24
   ATP + Dephospho-CoA -> ADP + CoA + H+  (cytosol)
   Genes: 749947.3.394_12.peg
   Rhea 18248; KEGG R00130; MetaNetX MNXR97762

4. 2 dehydropantoate formaldehyde lyase 3 methyl 2 oxobutanoate forming
   2-Dehydropantoate <-> 3-methyl-2-oxobutanoate + formaldehyde  (cytosol)
   Genes: SEEM030_RS44260
   MetaNetX MNXR7147

5. 3-methyl-2-oxobutanoate hydroxymethyltransferase, EC 2.1.2.11
   3-methyl-2-oxobutanoate + H2O + 5,10-Methylenetetrahydrofolate -> 2-Dehydropantoate + 5,6,7,8-Tetrahydrofolate  (cytosol)
   Genes: 749947.3.347.peg
   MetaNetX MNXR3626

6. 2-dehydropantoate 2-reductase, EC 1.1.1.169
   2-Dehydropantoate + H+ + NADPH -> NADP+ + (R)-Pantoate  (cytosol)
   Genes: 749947.3.2465.peg or 749947.3.4134.peg

7. pantothenate synthase, EC 6.3.2.1
   beta-alanine + ATP + (R)-Pantoate -> AMP + H+ + (R)-Pantothenate + Diphosphate  (cytosol)
   Genes: 749947.3.348.peg
   MetaNetX MNXR4088

8. Pantothenate Kinase, EC 2.7.1.33
   ATP + (R)-Pantothenate -> D-4-Phosphopantothenate + ADP + H+  (cytosol)
   Genes: 749947.3.4167_7.peg or 749947.3.869_7.peg
   Rhea 16376; KEGG R03018; MetaNetX MNXR103050

9. Phosphopantothenate-Cysteine Ligase, EC 6.3.2.-, 6.3.2.5
   D-4-Phosphopantothenate + ATP + L-cysteine -> N-((R)-4-Phosphopantothenoyl)-L-cysteine + AMP + H+ + Diphosphate  (cytosol)
   Genes: SEEM030_RS42730
   Rhea 25159; KEGG R04230; MetaNetX MNXR103120

10. Phosphopantothenoylcysteine Decarboxylase, EC 4.1.1.36
   N-((R)-4-Phosphopantothenoyl)-L-cysteine + H+ -> CO2 + Pantetheine 4-phosphate  (cytosol)
   Genes: 749947.3.3882.peg
   Rhea 16796; KEGG R03269; MetaNetX MNXR103098

11. (R)-4-Phosphopantothenate:L-Cysteine Ligase Ec:6.3.2.5
   D-4-Phosphopantothenate + CTP + L-cysteine -> N-((R)-4-Phosphopantothenoyl)-L-cysteine + CMP + H+ + Diphosphate  (cytosol)
   Genes: 749947.3.3882.peg
   MetaNetX MNXR4400

12. acyl-carrier protein synthase, EC 2.7.8.7
   apoprotein + CoA -> acyl carrier protein + H+ + adenosine 3,5-bismonophosphate(4-)  (cytosol)
   Genes: SEEM030_RS43925
   MetaNetX MNXR81542

13. [acyl-carrier-protein] phosphodiesterase, EC 3.1.4.14
   acyl carrier protein + H2O -> apoprotein + H+ + Pantetheine 4-phosphate  (cytosol)
   Genes: SEEM030_RS36065
   MetaNetX MNXR81549

Subsystem: CoA synthesis